A KEGG organism pathway
Organism: Rhodanobacter denitrificans (Prokaryotes > Bacteria > other Gammaproteobacteria > Rhodanobacter) (part 2 of 2)
The steps and any description are KEGG's general ones. This genome's genes are matched to them by orthology.

[Further reactions]
* L-Glutamate <=> L-Glutamine. 2 L-Glutamate + NADP+ <=> L-Glutamine + 2-Oxoglutarate + NADPH + H+ (R00114, EC 1.4.1.13). Catalysed by glutamate synthase (NADPH) large chain: R2APBS1_3526; glutamate synthase (NADPH) small chain: R2APBS1_3525.
* L-Glutamate <=> 2-Oxoglutarate. L-Glutamate + NAD+ + H2O <=> 2-Oxoglutarate + Ammonia + NADH + H+ (R00243, EC 1.4.1.2). Catalysed by glutamate dehydrogenase: R2APBS1_1268.
* 2-Oxoglutarate <=> Succinyl-CoA. 2-Oxoglutarate + CoA + NAD+ <=> Succinyl-CoA + CO2 + NADH + H+ (R08549, EC 1.2.1.105). Catalysed by 2-oxoglutarate dehydrogenase E1 component: R2APBS1_1495; dihydrolipoyl dehydrogenase: R2APBS1_1493, R2APBS1_3454; 2-oxoglutarate dehydrogenase E2 component (dihydrolipoamide succinyltransferase): R2APBS1_1494.
* 4-Aminobutanoate <=> Succinate semialdehyde. 4-Aminobutanoate + 2-Oxoglutarate <=> Succinate semialdehyde + L-Glutamate (R01648, EC 2.6.1.19). Catalysed by 4-aminobutyrate aminotransferase: R2APBS1_0795; 4-aminobutyrate aminotransferase / (S)-3-amino-2-methylpropionate transaminase / 5-aminovalerate transaminase: R2APBS1_1086.
* L-Glutamate <=> L-Glutamyl-tRNA(Glu). tRNA(Glu) + L-Glutamate + ATP <=> L-Glutamyl-tRNA(Glu) + Diphosphate + AMP (R05578, EC 6.1.1.17). Catalysed by glutamyl-tRNA synthetase: R2APBS1_1356.
* L-Glutamyl-tRNA(Glu) <=> (S)-4-Amino-5-oxopentanoate. L-Glutamyl-tRNA(Glu) + NADPH + H+ <=> (S)-4-Amino-5-oxopentanoate + tRNA(Glu) + NADP+ (R04109, EC 1.2.1.70). Catalysed by glutamyl-tRNA reductase: R2APBS1_0949.
* (S)-4-Amino-5-oxopentanoate <=> 5-Aminolevulinate. 5-Aminolevulinate <=> (S)-4-Amino-5-oxopentanoate (R02272, EC 5.4.3.8). Catalysed by glutamate-1-semialdehyde 2,1-aminomutase: R2APBS1_0384.
* 5-Aminolevulinate <=> Porphobilinogen. 2 5-Aminolevulinate <=> Porphobilinogen + 2 H2O (R00036, EC 4.2.1.24). Catalysed by porphobilinogen synthase: R2APBS1_3540.
* Porphobilinogen <=> Hydroxymethylbilane. 4 Porphobilinogen + H2O <=> Hydroxymethylbilane + 4 Ammonia (R00084, EC 2.5.1.61). Catalysed by hydroxymethylbilane synthase: R2APBS1_3913.
* Hydroxymethylbilane <=> Uroporphyrinogen III. Hydroxymethylbilane <=> Uroporphyrinogen III + H2O (R03165, EC 4.2.1.75). Catalysed by uroporphyrinogen-III synthase: R2APBS1_0326.
* Uroporphyrinogen III <=> Precorrin 2. 2 S-Adenosyl-L-methionine + Uroporphyrinogen III <=> 2 S-Adenosyl-L-homocysteine + Precorrin 2 (R03194, EC 2.1.1.107). Catalysed by uroporphyrin-III C-methyltransferase / precorrin-2 dehydrogenase / sirohydrochlorin ferrochelatase: R2APBS1_1503; uroporphyrin-III C-methyltransferase: R2APBS1_0327.
* Precorrin 2 <=> Sirohydrochlorin. Precorrin 2 + NAD+ <=> Sirohydrochlorin + NADH + H+ (R03947, EC 1.3.1.76). Catalysed by uroporphyrin-III C-methyltransferase / precorrin-2 dehydrogenase / sirohydrochlorin ferrochelatase: R2APBS1_1503.
* Isocitrate <=> Glyoxylate. Isocitrate <=> Succinate + Glyoxylate (R00479, EC 4.1.3.1). Catalysed by isocitrate/methylisocitrate lyase: R2APBS1_3601.
* Isocitrate <=> 2-Oxoglutarate. Isocitrate + NAD+ <=> 2-Oxoglutarate + CO2 + NADH + H+ (R00709, EC 1.1.1.41). Catalysed by isocitrate dehydrogenase (NAD+): R2APBS1_2605.
* 3-Phospho-D-glycerate <=> 3-Phosphonooxypyruvate. 3-Phospho-D-glycerate + NAD+ <=> 3-Phosphonooxypyruvate + NADH + H+ (R01513, EC 1.1.1.95). Catalysed by D-3-phosphoglycerate dehydrogenase / 2-oxoglutarate reductase: R2APBS1_1056.
* D-Fructose 6-phosphate <=> D-Erythrose 4-phosphate. D-Fructose 6-phosphate + Orthophosphate <=> Acetyl phosphate + D-Erythrose 4-phosphate + H2O (R00761, EC 4.1.2.22). Catalysed by xylulose-5-phosphate/fructose-6-phosphate phosphoketolase: R2APBS1_2147.
* D-Fructose 6-phosphate <=> D-Fructose 1,6-bisphosphate. Diphosphate + D-Fructose 6-phosphate <=> Orthophosphate + D-Fructose 1,6-bisphosphate (R00764, EC 2.7.1.90). Catalysed by ATP-dependent phosphofructokinase / diphosphate-dependent phosphofructokinase: R2APBS1_0376.
* D-Ribose 5-phosphate <=> 5-Phospho-alpha-D-ribose 1-diphosphate. ATP + D-Ribose 5-phosphate <=> AMP + 5-Phospho-alpha-D-ribose 1-diphosphate (R01049, EC 2.7.6.1). Catalysed by ribose-phosphate pyrophosphokinase: R2APBS1_0954.
* Hydrogen sulfide + O-Acetyl-L-serine <=> Acetate + L-Cysteine. O-Acetyl-L-serine + Hydrogen sulfide <=> L-Cysteine + Acetate (R00897, EC 2.5.1.47). Catalysed by cysteine synthase: R2APBS1_0631, R2APBS1_1504, R2APBS1_2294.
* L-Serine <=> 5,10-Methylenetetrahydromethanopterin. L-Serine + 5,6,7,8-Tetrahydromethanopterin <=> 5,10-Methylenetetrahydromethanopterin + Glycine + H2O (R09099, EC 2.1.2.1). Catalysed by glycine hydroxymethyltransferase: R2APBS1_0770.
* 2-Phospho-D-glycerate <=> 3-Phospho-D-glycerate (R01518, EC 5.4.2.11). Catalysed by 2,3-bisphosphoglycerate-dependent phosphoglycerate mutase: R2APBS1_3753.
* alpha-D-Glucose 6-phosphate <=> beta-D-Fructose 6-phosphate (R02740, EC 5.3.1.9). Catalysed by glucose-6-phosphate isomerase: R2APBS1_3909.
* Homogentisate <=> 4-Maleylacetoacetate. Homogentisate + Oxygen <=> 4-Maleylacetoacetate (R02519, EC 1.13.11.5). Catalysed by homogentisate 1,2-dioxygenase: R2APBS1_0537.
* 4-Maleylacetoacetate <=> 4-Fumarylacetoacetate (R03181, EC 5.2.1.2). Catalysed by maleylacetoacetate isomerase: R2APBS1_0560.
* 3-Fumarylpyruvate <=> Fumarate + Pyruvate. 3-Fumarylpyruvate + H2O <=> Fumarate + Pyruvate (R01085, EC 3.7.1.20). Catalysed by fumarylpyruvate hydrolase: R2APBS1_3326.
* S-(Hydroxymethyl)glutathione <=> S-Formylglutathione. S-(Hydroxymethyl)glutathione + NAD+ <=> S-Formylglutathione + NADH + H+ (R06983, EC 1.1.1.284). Catalysed by S-(hydroxymethyl)glutathione dehydrogenase / alcohol dehydrogenase: R2APBS1_3732.
* S-Formylglutathione <=> Formate. S-Formylglutathione + H2O <=> Formate + Glutathione (R00527, EC 3.1.2.12). Catalysed by S-formylglutathione hydrolase: R2APBS1_1158.
* L-Aspartate 4-semialdehyde <=> (2S,4S)-4-Hydroxy-2,3,4,5-tetrahydrodipicolinate. L-Aspartate 4-semialdehyde + Pyruvate <=> (2S,4S)-4-Hydroxy-2,3,4,5-tetrahydrodipicolinate + H2O (R10147, EC 4.3.3.7). Catalysed by 4-hydroxy-tetrahydrodipicolinate synthase: R2APBS1_2598.
* 3-Hydroxypimeloyl-CoA <=> 3-Oxopimeloyl-CoA. 3-Hydroxypimeloyl-CoA + NAD+ <=> 3-Oxopimeloyl-CoA + NADH + H+ (R05305, EC 1.1.1.35). Catalysed by 3-hydroxyacyl-CoA dehydrogenase / enoyl-CoA hydratase / 3-hydroxybutyryl-CoA epimerase: R2APBS1_2243; 3-hydroxyacyl-CoA dehydrogenase: R2APBS1_1779.
* 3-Oxopimeloyl-CoA <=> Glutaryl-CoA. 3-Oxopimeloyl-CoA + CoA <=> Glutaryl-CoA + Acetyl-CoA (R05586, EC 2.3.1.16). Catalysed by acetyl-CoA acyltransferase: R2APBS1_1780.
* Dimethylamine <=> Methylamine. Dimethylamine + H2O + Electron-transferring flavoprotein <=> Methylamine + Formaldehyde + Reduced electron-transferring flavoprotein (R01588, EC 1.5.8.1). Catalysed by dimethylamine/trimethylamine dehydrogenase: R2APBS1_0788.
* Trimethylamine <=> Dimethylamine. Trimethylamine + H2O + Electron-transferring flavoprotein <=> Dimethylamine + Formaldehyde + Reduced electron-transferring flavoprotein (R02511, EC 1.5.8.2). Catalysed by dimethylamine/trimethylamine dehydrogenase: R2APBS1_0788.
* Ammonia <=> L-Glutamine. ATP + L-Glutamate + Ammonia <=> ADP + Orthophosphate + L-Glutamine (R00253, EC 6.3.1.2). Catalysed by glutamine synthetase: R2APBS1_0079.
* Acrylic acid <=> Propenoyl-CoA. Acetyl-CoA + Acrylic acid <=> Acetate + Propenoyl-CoA (R05509, EC 2.8.3.12). Catalysed by glutaconate CoA-transferase, subunit A: R2APBS1_0797; glutaconate CoA-transferase, subunit B: R2APBS1_0796.
* Acrylic acid <=> Acrylamide. Acrylic acid + Ammonia <=> Acrylamide + H2O (R05551, EC 3.5.1.4). Catalysed by amidase: R2APBS1_1007.
* 3'-Phosphoadenylyl sulfate <=> Adenylyl sulfate. 3'-Phosphoadenylyl sulfate + H2O <=> Adenylyl sulfate + Orthophosphate (R00508, EC 3.1.3.7). Catalysed by 3'(2'), 5'-bisphosphate nucleotidase: R2APBS1_0873.
* O-Succinyl-L-homoserine + Hydrogen sulfide <=> L-Homocysteine + Succinate (R01288, EC 2.5.1.48). Catalysed by cystathionine gamma-synthase: R2APBS1_0633.
* Hydrogen sulfide <=> Polysulfide. n Hydrogen sulfide + n Quinone <=> Polysulfide + n Hydroquinone (R10152, EC 1.8.5.4). Catalysed by sulfide:quinone oxidoreductase: R2APBS1_0159.
* Thiosulfate <=> Sulfite. Thiosulfate + Cyanide ion <=> Sulfite + Thiocyanate (R01931, EC 2.8.1.1). Catalysed by thiosulfate/3-mercaptopyruvate sulfurtransferase: R2APBS1_2580.
* D-Glucose 1-phosphate <=> UDP-glucose. UTP + D-Glucose 1-phosphate <=> Diphosphate + UDP-glucose (R00289, EC 2.7.7.9). Catalysed by UTP--glucose-1-phosphate uridylyltransferase: R2APBS1_1805.
* UDP-glucose <=> UDP-glucuronate. UDP-glucose + H2O + 2 NAD+ <=> UDP-glucuronate + 2 NADH + 2 H+ (R00286, EC 1.1.1.22). Catalysed by UDPglucose 6-dehydrogenase: R2APBS1_2246.
* Ethanol <=> Acetaldehyde. Ethanol + NADP+ <=> Acetaldehyde + NADPH + H+ (R00746, EC 1.1.1.2). Catalysed by alcohol/geraniol dehydrogenase (NADP+): R2APBS1_0784.
* Ethanol <=> Acetaldehyde. Ethanol + NAD+ <=> Acetaldehyde + NADH + H+ (R00754, EC 1.1.1.1). Catalysed by S-(hydroxymethyl)glutathione dehydrogenase / alcohol dehydrogenase: R2APBS1_3732; alcohol dehydrogenase, propanol-preferring: R2APBS1_1423.
* D-Fructose 1-phosphate <=> Glycerone phosphate. D-Fructose 1-phosphate <=> Glycerone phosphate + D-Glyceraldehyde (R02568, EC 4.1.2.13). Catalysed by fructose-bisphosphate aldolase, class I: R2APBS1_0553.
* alpha-D-Glucose <=> beta-D-Glucose (R01602, EC 5.1.3.3). Catalysed by aldose 1-epimerase: R2APBS1_3679.
* beta-D-Glucose <=> beta-D-Glucose 6-phosphate. ATP + beta-D-Glucose <=> ADP + beta-D-Glucose 6-phosphate (R01600, EC 2.7.1.2). Catalysed by glucokinase: R2APBS1_0166, R2APBS1_3541.
* alpha-D-Glucose <=> alpha-D-Glucose 6-phosphate. ATP + alpha-D-Glucose <=> ADP + alpha-D-Glucose 6-phosphate (R01786, EC 2.7.1.2). Catalysed by glucokinase: R2APBS1_0166, R2APBS1_3541.
* D-Glucose 1-phosphate <=> alpha-D-Glucose 6-phosphate (R00959, EC 5.4.2.2). Catalysed by phosphoglucomutase: R2APBS1_3910; phosphomannomutase / phosphoglucomutase: R2APBS1_0585, R2APBS1_3851.
* Butanoyl-CoA <=> Crotonoyl-CoA. Butanoyl-CoA + NAD+ <=> Crotonoyl-CoA + NADH + H+ (R01171, EC 1.3.1.44). Catalysed by enoyl-[acyl-carrier protein] reductase / trans-2-enoyl-CoA reductase (NAD+): R2APBS1_2220.
* Benzoyl phosphate <=> Benzoate. Benzoyl phosphate + H2O <=> Benzoate + Orthophosphate (R01421, EC 3.6.1.7). Catalysed by acylphosphatase: R2APBS1_0946.
* Pyridoxamine <=> Pyridoxal. Pyridoxamine + H2O + Oxygen <=> Pyridoxal + Ammonia + Hydrogen peroxide (R01710, EC 1.4.3.5). Catalysed by pyridoxamine 5'-phosphate oxidase: R2APBS1_0843.
* Pyridoxine <=> Pyridoxal. Pyridoxine + Oxygen <=> Pyridoxal + Hydrogen peroxide (R01711, EC 1.4.3.5). Catalysed by pyridoxamine 5'-phosphate oxidase: R2APBS1_0843.
* L-Homoserine <=> O-Phospho-L-homoserine. ATP + L-Homoserine <=> ADP + O-Phospho-L-homoserine (R01771, EC 2.7.1.39). Catalysed by homoserine kinase: R2APBS1_3648.
* O-Phospho-L-homoserine <=> L-Threonine. O-Phospho-L-homoserine + H2O <=> L-Threonine + Orthophosphate (R01466, EC 4.2.3.1). Catalysed by threonine synthase: R2APBS1_3649.
* L-Threonine <=> Glycine. L-Threonine <=> Glycine + Acetaldehyde (R00751, EC 4.1.2.48). Catalysed by threonine aldolase: R2APBS1_3239.
* L-Homoserine <=> L-Aspartate 4-semialdehyde. L-Homoserine + NAD+ <=> L-Aspartate 4-semialdehyde + NADH + H+ (R01773, EC 1.1.1.3). Catalysed by homoserine dehydrogenase: R2APBS1_0634, R2APBS1_3647.
* L-Homoserine <=> L-Aspartate 4-semialdehyde. L-Homoserine + NADP+ <=> L-Aspartate 4-semialdehyde + NADPH + H+ (R01775, EC 1.1.1.3). Catalysed by homoserine dehydrogenase: R2APBS1_0634, R2APBS1_3647.
* L-Homoserine <=> O-Succinyl-L-homoserine. Succinyl-CoA + L-Homoserine <=> CoA + O-Succinyl-L-homoserine (R01777, EC 2.3.1.46). Catalysed by homoserine O-acetyltransferase/O-succinyltransferase: R2APBS1_0632, R2APBS1_2401.
* N-Succinyl-LL-2,6-diaminoheptanedioate <=> LL-2,6-Diaminoheptanedioate. N-Succinyl-LL-2,6-diaminoheptanedioate + H2O <=> Succinate + LL-2,6-Diaminoheptanedioate (R02734, EC 3.5.1.18). Catalysed by succinyl-diaminopimelate desuccinylase: R2APBS1_2777.
* LL-2,6-Diaminoheptanedioate <=> meso-2,6-Diaminoheptanedioate (R02735, EC 5.1.1.7). Catalysed by diaminopimelate epimerase: R2APBS1_3951.
* meso-2,6-Diaminoheptanedioate <=> L-Lysine. meso-2,6-Diaminoheptanedioate <=> L-Lysine + CO2 (R00451, EC 4.1.1.20). Catalysed by diaminopimelate decarboxylase: R2APBS1_3412; bifunctional diaminopimelate decarboxylase / aspartate kinase: R2APBS1_3192.
* Geraniol <=> Geranial. Geraniol + NADP+ <=> Geranial + NADPH + H+ (R03581, EC 1.1.1.183). Catalysed by alcohol/geraniol dehydrogenase (NADP+): R2APBS1_0784.
* 3-Hydroxy-3-(4-methylpent-3-en-1-yl)glutaryl-CoA <=> 7-Methyl-3-oxo-6-octenoyl-CoA. 3-Hydroxy-3-(4-methylpent-3-en-1-yl)glutaryl-CoA <=> 7-Methyl-3-oxo-6-octenoyl-CoA + Acetate (R08090, EC 4.1.3.4). Catalysed by hydroxymethylglutaryl-CoA lyase: R2APBS1_1229.
* 7-Methyl-3-oxo-6-octenoyl-CoA <=> 5-Methylhex-4-enoyl-CoA + Acetyl-CoA. 7-Methyl-3-oxo-6-octenoyl-CoA + CoA <=> 5-Methylhex-4-enoyl-CoA + Acetyl-CoA (R08091, EC 2.3.1.16). Catalysed by acetyl-CoA acyltransferase: R2APBS1_1780.
* (2E)-5-Methylhexa-2,4-dienoyl-CoA <=> 3-Hydroxy-5-methylhex-4-enoyl-CoA. (2E)-5-Methylhexa-2,4-dienoyl-CoA + H2O <=> 3-Hydroxy-5-methylhex-4-enoyl-CoA (R08093, EC 4.2.1.17). Catalysed by 3-hydroxyacyl-CoA dehydrogenase / enoyl-CoA hydratase / 3-hydroxybutyryl-CoA epimerase: R2APBS1_2243.
* 3-Hydroxy-5-methylhex-4-enoyl-CoA <=> 5-Methyl-3-oxo-4-hexenoyl-CoA. 3-Hydroxy-5-methylhex-4-enoyl-CoA + NAD+ <=> 5-Methyl-3-oxo-4-hexenoyl-CoA + NADH + H+ (R08094, EC 1.1.1.35). Catalysed by 3-hydroxyacyl-CoA dehydrogenase / enoyl-CoA hydratase / 3-hydroxybutyryl-CoA epimerase: R2APBS1_2243.
* 5-Methyl-3-oxo-4-hexenoyl-CoA <=> 3-Methylcrotonyl-CoA. 5-Methyl-3-oxo-4-hexenoyl-CoA + CoA <=> 3-Methylcrotonyl-CoA + Acetyl-CoA (R08095, EC 2.3.1.16). Catalysed by acetyl-CoA acyltransferase: R2APBS1_1780.
* O-Phospho-L-serine <=> 3-Phosphonooxypyruvate. O-Phospho-L-serine + 2-Oxoglutarate <=> 3-Phosphonooxypyruvate + L-Glutamate (R04173, EC 2.6.1.52). Catalysed by phosphoserine aminotransferase: R2APBS1_1613.
* 2,3,4,5-Tetrahydrodipicolinate <=> (2S,4S)-4-Hydroxy-2,3,4,5-tetrahydrodipicolinate. 2,3,4,5-Tetrahydrodipicolinate + NAD+ + H2O <=> (2S,4S)-4-Hydroxy-2,3,4,5-tetrahydrodipicolinate + NADH + H+ (R04198, EC 1.17.1.8). Catalysed by 4-hydroxy-tetrahydrodipicolinate reductase: R2APBS1_1821, R2APBS1_3453.
* 2,3,4,5-Tetrahydrodipicolinate <=> (2S,4S)-4-Hydroxy-2,3,4,5-tetrahydrodipicolinate. 2,3,4,5-Tetrahydrodipicolinate + NADP+ + H2O <=> (2S,4S)-4-Hydroxy-2,3,4,5-tetrahydrodipicolinate + NADPH + H+ (R04199, EC 1.17.1.8). Catalysed by 4-hydroxy-tetrahydrodipicolinate reductase: R2APBS1_1821, R2APBS1_3453.
* 2,3,4,5-Tetrahydrodipicolinate <=> N-Succinyl-2-L-amino-6-oxoheptanedioate. Succinyl-CoA + 2,3,4,5-Tetrahydrodipicolinate + H2O <=> CoA + N-Succinyl-2-L-amino-6-oxoheptanedioate (R04365, EC 2.3.1.117). Catalysed by 2,3,4,5-tetrahydropyridine-2,6-dicarboxylate N-succinyltransferase: R2APBS1_2780.
* N-Succinyl-LL-2,6-diaminoheptanedioate <=> N-Succinyl-2-L-amino-6-oxoheptanedioate. N-Succinyl-LL-2,6-diaminoheptanedioate + 2-Oxoglutarate <=> N-Succinyl-2-L-amino-6-oxoheptanedioate + L-Glutamate (R04475, EC 2.6.1.17). Catalysed by acetylornithine/N-succinyldiaminopimelate aminotransferase: R2APBS1_0382.
* Chloroacetaldehyde <=> Chloroacetic acid. Chloroacetaldehyde + NAD+ + H2O <=> Chloroacetic acid + NADH + H+ (R05286, EC 1.2.1.3). Catalysed by aldehyde dehydrogenase (NAD+): R2APBS1_0097.
* Chloroacetic acid <=> Glycolate. Chloroacetic acid + H2O <=> Glycolate + Hydrochloric acid (R05287, EC 3.8.1.2). Catalysed by 2-haloacid dehalogenase: R2APBS1_3799.
* trans-3-Chloro-2-propene-1-ol <=> trans-3-Chloroallyl aldehyde. trans-3-Chloro-2-propene-1-ol + NAD+ <=> trans-3-Chloroallyl aldehyde + NADH + H+ (R05233, EC 1.1.1.1). Catalysed by S-(hydroxymethyl)glutathione dehydrogenase / alcohol dehydrogenase: R2APBS1_3732; alcohol dehydrogenase, propanol-preferring: R2APBS1_1423.
* trans-3-Chloroallyl aldehyde <=> trans-3-Chloroacrylic acid. trans-3-Chloroallyl aldehyde + H2O <=> trans-3-Chloroacrylic acid + 2 H+ (R05237, EC 1.2.1.3). Catalysed by aldehyde dehydrogenase (NAD+): R2APBS1_0097.
* cis-3-Chloro-2-propene-1-ol <=> cis-3-Chloroallyl aldehyde. cis-3-Chloro-2-propene-1-ol + NAD+ <=> cis-3-Chloroallyl aldehyde + NADH + H+ (R05234, EC 1.1.1.1). Catalysed by S-(hydroxymethyl)glutathione dehydrogenase / alcohol dehydrogenase: R2APBS1_3732; alcohol dehydrogenase, propanol-preferring: R2APBS1_1423.
* cis-3-Chloroallyl aldehyde <=> cis-3-Chloroacrylic acid. cis-3-Chloroallyl aldehyde + H2O <=> cis-3-Chloroacrylic acid + 2 H+ (R05238, EC 1.2.1.3). Catalysed by aldehyde dehydrogenase (NAD+): R2APBS1_0097.
* Benzoylacetyl-CoA <=> Benzoyl-CoA. Benzoylacetyl-CoA + CoA <=> Benzoyl-CoA + Acetyl-CoA (R05506, EC 2.3.1.16). Catalysed by acetyl-CoA acyltransferase: R2APBS1_1780.
* Phenylpropanoate <=> cis-3-(Carboxy-ethyl)-3,5-cyclo-hexadiene-1,2-diol. Phenylpropanoate + Oxygen + NADH + H+ <=> cis-3-(Carboxy-ethyl)-3,5-cyclo-hexadiene-1,2-diol + NAD+ (R06782, EC 1.14.12.19). Catalysed by 3-phenylpropionate/trans-cinnamate dioxygenase ferredoxin reductase component: R2APBS1_0314; 3-phenylpropionate/trans-cinnamate dioxygenase ferredoxin component: R2APBS1_1082.
* 4-Hydroxyphenacyl alcohol <=> 4-Hydroxybenzoate. 4-Hydroxyphenacyl alcohol + Oxygen <=> 4-Hydroxybenzoate + Formate (R01305, EC 1.13.11.41). Catalysed by 2,4'-dihydroxyacetophenone dioxygenase: R2APBS1_1411.
* 1-Hydroxymethylnaphthalene <=> 1-Naphthaldehyde. 1-Hydroxymethylnaphthalene + NAD+ <=> 1-Naphthaldehyde + NADH + H+ (R06917, EC 1.1.1.1). Catalysed by S-(hydroxymethyl)glutathione dehydrogenase / alcohol dehydrogenase: R2APBS1_3732; alcohol dehydrogenase, propanol-preferring: R2APBS1_1423.
* (2-Naphthyl)methanol <=> 2-Naphthaldehyde. (2-Naphthyl)methanol + NAD+ <=> 2-Naphthaldehyde + NADH + H+ (R06927, EC 1.1.1.1). Catalysed by S-(hydroxymethyl)glutathione dehydrogenase / alcohol dehydrogenase: R2APBS1_3732; alcohol dehydrogenase, propanol-preferring: R2APBS1_1423.
* 2-Phenylacetamide <=> Phenylacetic acid. 2-Phenylacetamide + H2O <=> Phenylacetic acid + Ammonia (R02540, EC 3.5.1.4). Catalysed by amidase: R2APBS1_1007.
* Phenylacetonitrile <=> Phenylacetic acid. Phenylacetonitrile + 2 H2O <=> Phenylacetic acid + Ammonia (R07855, EC 3.5.5.1). Catalysed by nitrilase: R2APBS1_1701.
* Benzonitrile <=> Benzoate. Benzonitrile + 2 H2O <=> Benzoate + Ammonia (R05591, EC 3.5.5.1). Catalysed by nitrilase: R2APBS1_1701.
* Benzamide <=> Benzoate. Benzamide + H2O <=> Benzoate + Ammonia (R05590, EC 3.5.1.4). Catalysed by amidase: R2APBS1_1007.
* Nerol <=> cis-Citral. Nerol + NADP+ <=> cis-Citral + NADPH + H+ (R08083, EC 1.1.1.183). Catalysed by alcohol/geraniol dehydrogenase (NADP+): R2APBS1_0784.
* Links (R)-(+)-Citronellal and Citronellate. (R)-(+)-Citronellal + NAD+ + H2O <=> Citronellate + NADH + H+ (R08087, EC 1.2.1.-). Catalysed by citronellol/citronellal dehydrogenase: R2APBS1_0380.
* Links (S)-(-)-Citronellal and Citronellate. (S)-(-)-Citronellal + NAD+ + H2O <=> Citronellate + NADH + H+ (R08096, EC 1.2.1.-). Catalysed by citronellol/citronellal dehydrogenase: R2APBS1_0380.
* Links beta-Citronellol and (R)-(+)-Citronellal. beta-Citronellol + NAD+ <=> (R)-(+)-Citronellal + NADH + H+ (R10125, EC 1.1.1.-). Catalysed by citronellol/citronellal dehydrogenase: R2APBS1_0380.
* Links (-)-Citronellol and (S)-(-)-Citronellal. (-)-Citronellol + NAD+ <=> (S)-(-)-Citronellal + NADH + H+ (R10126, EC 1.1.1.-). Catalysed by citronellol/citronellal dehydrogenase: R2APBS1_0380.
* 3,24-Dioxocholest-4-en-26-oyl-CoA <=> 3-Oxochol-4-en-24-oyl-CoA. 3,24-Dioxocholest-4-en-26-oyl-CoA + CoA <=> 3-Oxochol-4-en-24-oyl-CoA + Propanoyl-CoA (R13467, EC 2.3.1.16). Catalysed by acetyl-CoA acyltransferase: R2APBS1_1780.
* 3,22-Dioxochol-4-en-24-oyl-CoA <=> 3-Oxopregnene-20-carboxyl-CoA. 3,22-Dioxochol-4-en-24-oyl-CoA + CoA <=> 3-Oxopregnene-20-carboxyl-CoA + Acetyl-CoA (R13471, EC 2.3.1.16). Catalysed by acetyl-CoA acyltransferase: R2APBS1_1780.
* 3-[(3aS,4S,5R,7aS)-5-Hydroxy-7a-methyl-1-oxooctahydro-1H-inden-4-yl]-3-oxopropanoyl-CoA <=> (3aS,4S,5R,7aS)-5-Hydroxy-7a-methyl-1-oxooctahydro-1H-indene-4-carboxyl-CoA + Acetyl-CoA. 3-[(3aS,4S,5R,7aS)-5-Hydroxy-7a-methyl-1-oxooctahydro-1H-inden-4-yl]-3-oxopropanoyl-CoA + CoA <=> (3aS,4S,5R,7aS)-5-Hydroxy-7a-methyl-1-oxooctahydro-1H-indene-4-carboxyl-CoA + Acetyl-CoA (R13479, EC 2.3.1.16). Catalysed by acetyl-CoA acyltransferase: R2APBS1_1780.
* 9-Carboxy-6-methyl-3,7-dioxononanoyl-CoA <=> 7-Carboxy-4-methyl-5-oxoheptanoyl-CoA. 9-Carboxy-6-methyl-3,7-dioxononanoyl-CoA + CoA <=> 7-Carboxy-4-methyl-5-oxoheptanoyl-CoA + Acetyl-CoA (R13483, EC 2.3.1.16). Catalysed by acetyl-CoA acyltransferase: R2APBS1_1780.

This pathway is Microbial metabolism in diverse environments - Rhodanobacter denitrificans.
KEGG pathway rhd01120

[Modules complete in this genome]
* Pentose phosphate pathway (Pentose phosphate cycle) (M00004)
* Pentose phosphate pathway, oxidative phase, glucose-6P => ribulose-5P (M00006)
* Pentose phosphate pathway, non-oxidative phase, fructose-6P => ribose-5P (M00007)
* Entner-Doudoroff pathway, glucose-6P => glyceraldehyde-3P + pyruvate (M00008)
* Assimilatory sulfate reduction, sulfate => H2S (M00176)
* Phosphate acetyltransferase-acetate kinase pathway, acetyl-CoA => acetate (M00579)
* CAM (Crassulacean acid metabolism), dark (M00168)
* Methylcitrate cycle (M00982)

[Related pathways]
* Glycolysis / Gluconeogenesis; Citrate cycle (TCA cycle); Pentose phosphate pathway; Fructose and mannose metabolism; Ascorbate and aldarate metabolism; Purine metabolism; Glycine, serine and threonine metabolism; Lysine biosynthesis; Lysine degradation; Tyrosine metabolism; Phenylalanine metabolism; Chlorocyclohexane and chlorobenzene degradation; Benzoate degradation; Fluorobenzoate degradation; Inositol phosphate metabolism; Pyruvate metabolism; Toluene degradation; Chloroalkane and chloroalkene degradation; Naphthalene degradation; Aminobenzoate degradation; Glyoxylate and dicarboxylate metabolism; Styrene degradation; Methane metabolism; Carbon fixation by Calvin cycle; Other carbon fixation pathways; Vitamin B6 metabolism; Nicotinate and nicotinamide metabolism; Pinene, camphor and geraniol degradation; Nitrogen metabolism; Sulfur metabolism; Caprolactam degradation
